AGORA2 Escherichia coli MS 21 1, a genome-scale metabolic model of Escherichia coli MS 21 1: subsystems with one or two reactions

Polycyclic aromatic hydrocarbon degradation
- 1-Hydroxy-2-naphthoate + 2 H+ + NADH + O2 -> 1,2-Naphthalenediol + CO2 + H2O + NAD+ in the cytosol. Salicylate hydroxylase (EC 1.14.13.1), encoded by WP_000170154.1.
- H+ + NADH + O2 + Salicylic acid, o-Hydroxybenzoic acid -> Catechol + CO2 + H2O + NAD+ in the cytosol. salicylate,NADH:oxygen oxidoreductase (1-hydroxylating, decarboxylating) (EC 1.14.13.1), encoded by WP_000170154.1.

Toluene degradation
- (Hydroxymethylphenyl)succinyl-CoA + NAD+ <-> Benzoylsuccinyl-CoA + H+ + NADH in the cytosol. (3S)-3-Hydroxyacyl-CoA:NAD+ oxidoreductase, encoded by HMPREF9530_RS04960 or HMPREF9530_RS16750.
- 4-Methylmuconolactone <-> 3-Methylmuconolactone in the cytosol. 4-Carboxymethyl-4-methylbut-2-en-1,4-olide methylmutase, encoded by WP_001295318.1.

Carbon fixation pathways in prokaryotes
- 3-hydroxypropanoyl-CoA(4-) <-> H2O + acryloyl-CoA(4-) in the cytosol. 3-Hydroxypropionyl-CoA hydro-lyase, encoded by (HMPREF9530_RS16750 or HMPREF9530_RS04960) or (WP_001069461.1 or HMPREF9530_RS21270).

Glycine, serine and threonine metabolism
- 2-Aminobut-2-enoate + H2O <-> 2-Oxobutanoate + Ammonium in the cytosol. 2-Aminobut-2-enoate aminohydrolase (spontaneous), encoded by HMPREF9530_RS20940.

Ether lipid metabolism
- Acyl coenzyme A + 1-Alkenylglycerophosphocholine <-> Choline plasmalogen + CoA + H+ in the cytosol. Acyl-CoA:1-O-alk-1-enyl-glycero-3-phosphocholine 2-O-acyltransferase, encoded by WP_001213857.1.

Atrazine degradation
- Biuret + H2O <-> Allophanate + Ammonium in the cytosol. biuret amidohydrolase, encoded by WP_000114986.1 or HMPREF9530_RS23470.
- Biuret + H2O + H+ <-> CO2 + Ammonium + Urea in the cytosol. Biuret amidohydrolase, encoded by HMPREF9530_RS23470 or WP_000114986.1.

Transport, extracellular
- Benzamide [extracellular space] <-> Benzamide [periplasm]. Benzamide diffusion extracellular to periplasm, no gene assigned.

C5-branched dibasic acid metabolism
- (3S)-Citryl-CoA <-> Acetyl-CoA + H+ + Oxaloacetate in the cytosol. (3S)-citryl-CoA oxaloacetate-lyase (acetyl-CoA-forming), encoded by WP_000478679.1 or HMPREF9530_RS09935.

Oxidative phosphorylation
- 2 Ferrocytochrome C + Hydrogen peroxide + 2 H+ -> 2 Ferricytochrome c + 2 H2O in the cytosol. Cytochrome c peroxidase (EC 1.11.1.5), encoded by WP_000784842.1.
- H2O + Diphosphate -> H+ + 2 phosphate in the cytosol. Inorganic Diphosphatase (EC 3.6.1.1), encoded by HMPREF9530_RS19230 or WP_000055072.1.

Steroid metabolism
- 25(S)-trihydroxycoprostanoyl-CoA + NAD+ <-> 3a,7a-Dihydroxy-5b-24-oxocholestanoyl-CoA + H+ + NADH in the cytosol. 3alpha,7alpha,24-trihydroxy-5beta-cholestanoyl-CoA oxidoreductase (NAD), encoded by HMPREF9530_RS16750 or HMPREF9530_RS04960.
- 11-deoxycorticosterone <-> 20-Hydroxy-3-oxopregn-4-en-21-al in the cytosol. 11-Deoxycorticosterone ketol-isomerase, encoded by WP_000724153.1 or HMPREF9530_RS19365.

Biosynthesis of siderophore group nonribosomal peptides
- H2O + Isochorismate -> 2,3-Dihydro-2,3-dihydroxybenzoate + Pyruvate in the cytosol. isochorismatase (EC 3.3.2.1), encoded by HMPREF9530_RS06030 or (WP_000997111.1 or HMPREF9530_RS04850).
- 2,3-Dihydro-2,3-dihydroxybenzoate + NAD+ <-> 2,3-Dihydroxybenzoate + H+ + NADH in the cytosol. 2,3-dihydro-2,3-dihydroxybenzoate dehydrogenase (EC 1.3.1.28), encoded by HMPREF9530_RS06035.

Nicotine degradation
- 2,3-Dimethylmalate <-> Propionate + Pyruvate in the cytosol. 2,3-Dimethylmalate pyruvate-lyase, encoded by WP_000639989.1.
- Methylitaconate <-> 2,3-Dimethylmaleate in the cytosol. Methylitaconate delta2-delta3-isomerase, encoded by WP_000152384.1.

Heparan sulfate degradation
- H2O + Lactulose -> D-Fructose + D-Galactose in the cytosol. B-galactosidase (Lactulose), encoded by 749527.3.590_12.peg.

tRNA Charging
- L-Glutamyl-tRNA(Glu) + H+ + NADPH -> L-Glutamate 1-semialdehyde + NADP+ + tRNA (Glu) in the cytosol. glutamyl-tRNA reductase (EC 1.2.1.70), encoded by HMPREF9530_RS06425 or WP_001330437.1.
- ATP + L-glutamate + tRNA (Glu) -> AMP + L-Glutamyl-tRNA(Glu) + Diphosphate in the cytosol. Glutamyl-tRNA synthetase (EC 6.1.1.17), encoded by HMPREF9530_RS03185.

Glycosphingolipid metabolism
- gibberellin A1(1-) + H2O -> GA2 + D-Galactose in the cytosol. Beta-Galactosidase (EC 3.2.1.23), encoded by HMPREF9530_RS22225.

Arachidonic acid metabolism
- 5(S)-HPETE(1-) + 2 Reduced glutathione -> 5(S)-HETE + Oxidized glutathione + H2O in the cytosol. Glutathione Peroxidase (EC 1.11.1.9), encoded by WP_001154167.1 or HMPREF9530_RS08725.

Bile acid synthesis
- 3a,7a-Dihydroxy-5b-24-oxocholestanoyl-CoA + CoA -> chenodeoxycholoyl coenzyme a + Propanoyl-CoA in the cytosol. Propanoyl Coenzyme A C-Acyltransferase cytosolic, encoded by HMPREF9530_RS22215 or WP_024194928.1.
- NAD+ + 5beta-cholestane-3alpha,7alpha,26-triol <-> H+ + NADH + 3alpha,7alpha-dihydroxy-5beta-cholestan-26-al in the cytosol. Alcohol Dehydrogenase Bile Acid Biosynthesis, encoded by HMPREF9530_RS13550 or HMPREF9530_RS15740 or WP_001058818.1 or WP_014639402.1 or HMPREF9530_RS14415 or HMPREF9530_RS20775 or HMPREF9530_RS08170 or HMPREF9530_RS10835 or WP_000135343.1.

Histone phosphorylation
- Protein serine <-> [Protein]-D-serine in the cytosol. [Protein]-L-serine epimerase, encoded by HMPREF9530_RS0125835 or WP_000201825.1.
- ATP + Protein histidine -> ADP + H+ + Protein N-pros-phosphohistidine in the cytosol. ATP:protein-L-histidine N(pi)-phosphotransferase, encoded by WP_000095707.1 or HMPREF9530_RS20720 or HMPREF9530_RS12530 or HMPREF9530_RS17005.

Limonene and pinene degradation
- cis-2-Methyl-5-isopropylhexa-2,5-dienal + H2O + NAD+ <-> cis-2-Methyl-5-isopropylhexa-2,5-dienoic acid + 2 H+ + NADH in the cytosol. cis-2-Methyl-5-isopropylhexa-2,5-dienal dehydrogenase, encoded by WP_000799953.1 or HMPREF9530_RS15520 or WP_001289165.1.
- H2O + NAD+ + trans-2-Methyl-5-isopropylhexa-2,5-dienal <-> 2 H+ + NADH + trans-2-Methyl-5-isopropylhexa-2,5-dienoic acid in the cytosol. trans-2-Methyl-5-isopropylhexa-2,5-dienal dehydrogenase, encoded by WP_000799953.1 or HMPREF9530_RS15520 or WP_001289165.1.

D-Arginine and D-ornithine metabolism
- Ornithine <-> D-ornithinium(1+) in the cytosol. Ornithine racemase, encoded by HMPREF9530_RS16750 or HMPREF9530_RS04960.

Cyanoamino acid metabolism
- (Z)-Phenylacetaldehyde oxime <-> Benzyl cyanide + H2O in the cytosol. (Z)-phenylacetaldehyde-oxime hydro-lyase, encoded by WP_000197872.1 or HMPREF9530_RS11810 or HMPREF9530_RS06300.

CoA catabolism
- H2O + pantetheine -> cysteaminium + (R)-Pantothenate in the cytosol. (R)-Pantetheine Amidohydrolase (EC 3.5.1.92), encoded by WP_000368502.1 or HMPREF9530_RS08885.
- N-[(R)-pantothenoyl]-L-cysteinate + ATP <-> N-((R)-4-Phosphopantothenoyl)-L-cysteine + ADP + H+ in the cytosol. ATP:Pantothenate 4-Phosphotransferase (EC 2.7.1.33), encoded by HMPREF9530_RS12725.

Lipoate metabolism
- ATP + Lipoate <-> lipoyl-AMP(1-) + Diphosphate in the cytosol. RE1944 (EC 2.3.1.65), encoded by HMPREF9530_RS07100 or HMPREF9530_RS07105.

Phosphatidylinositol phosphate metabolism
- H2O + 1-phosphatidyl-1D-myo-inositol 3-phosphate(3-) <-> 1-phosphatidyl-1D-myo-inositol(1-) + phosphate in the cytosol. RE3270C, encoded by WP_000106816.1.

Isoquinoline alkaloid biosynthesis
- 1,2-Dehydroreticulinium + NADPH <-> NADP+ + (R)-Reticuline in the cytosol. (R)-reticuline:NADP+ oxidoreductase, encoded by HMPREF9530_RS04030.
- S-Adenosyl-L-methionine + Phospholipid olefinic fatty acid <-> S-Adenosyl-L-homocysteine + H+ + Phospholipid methylene fatty acid in the cytosol. S-Adenosyl-L-methionine:unsaturated-phospholipid methyltransferase, encoded by HMPREF9530_RS04905.

Carbon fixation in photosynthetic organisms
- H2O + Sedoheptulose 1,7-bisphosphate -> phosphate + Sedoheptulose 7-phosphate in the cytosol. Sedoheptulose 1,7-bisphosphate 1-phosphohydrolase, encoded by HMPREF9530_RS17775.

Selenoamino acid metabolism
- H2O + Se-Adenosylselenohomocysteine -> Adenosine + Selenohomocysteine in the cytosol. Se-Adenosylselenohomocysteine Hydrolase (EC 3.3.1.1), encoded by HMPREF9530_RS04850 or WP_000997111.1.
- ATP + H2O + Selenide -> AMP + phosphate + Selenophosphate in the cytosol. Selenophosphate Synthase (EC 2.7.9.3), encoded by HMPREF9530_RS08980 or (WP_001330288.1 or WP_000371924.1).